Fructose and mannose metabolism - Enterobacter sp. HNDS-6
KEGG pathway enth00051
Organism: Enterobacter sp. HNDS-6 (Prokaryotes > Bacteria > Enterobacteria > Enterobacter)
Projected from a reference pathway through KEGG orthologs, so not all of it need apply to this organism.
Only part of this genome's gene assignments is listed here.
Class: Metabolism > Carbohydrate metabolism

GDP-Man biosynthesis, Fru-6P => GDP-Man (module M01000, complete in this genome):
1. D-Fructose 6-phosphate <=> D-Mannose 6-phosphate. Reaction R00772.
2. D-Mannose 6-phosphate <=> D-Mannose 1-phosphate (R01818, EC 5.4.2.8). Catalysed by phosphomannomutase: cpsG (ABFI50_01595).
3. D-Mannose 1-phosphate => GDP-mannose. GTP + D-Mannose 1-phosphate <=> Diphosphate + GDP-mannose (R00885, EC 2.7.7.13). Catalysed by mannose-1-phosphate guanylyltransferase: cpsB (ABFI50_01600).

Further reactions:
- GDP-mannose => GDP-4-dehydro-6-deoxy-D-mannose. GDP-mannose <=> GDP-4-dehydro-6-deoxy-D-mannose + H2O (R00888, EC 4.2.1.47). Catalysed by GDPmannose 4,6-dehydratase: gmd (ABFI50_01620).
- D-Fructose 6-phosphate => D-Fructose 1,6-bisphosphate. ATP + D-Fructose 6-phosphate <=> ADP + D-Fructose 1,6-bisphosphate (R00756, EC 2.7.1.11). Catalysed by 6-phosphofructokinase 1: pfkA (ABFI50_08675); 6-phosphofructokinase 2: pfkB (ABFI50_18105).
- D-Fructose 1,6-bisphosphate => D-Fructose 6-phosphate. D-Fructose 1,6-bisphosphate + H2O <=> D-Fructose 6-phosphate + Orthophosphate (R00762, EC 3.1.3.11). Catalysed by fructose-1,6-bisphosphatase II: glpX (ABFI50_08635); fructose-1,6-bisphosphatase I: fbp (ABFI50_11445).
- D-Fructose 1,6-bisphosphate <=> D-Glyceraldehyde 3-phosphate. D-Fructose 1,6-bisphosphate <=> Glycerone phosphate + D-Glyceraldehyde 3-phosphate (R01068, EC 4.1.2.13). Catalysed by fructose-bisphosphate aldolase, class II: fbaA (ABFI50_05145); fructose-bisphosphate aldolase, class I: fbaB (ABFI50_01750).
- D-Glyceraldehyde 3-phosphate <=> Glycerone phosphate (R01015, EC 5.3.1.1). Catalysed by triosephosphate isomerase (TIM): tpiA (ABFI50_08655).
- D-Fructose 1-phosphate <=> Glycerone phosphate + D-Glyceraldehyde (R02568, EC 4.1.2.13). Catalysed by fructose-bisphosphate aldolase, class II: fbaA; fructose-bisphosphate aldolase, class I: fbaB.
- D-Fructose 1-phosphate => D-Fructose 1,6-bisphosphate. ATP + D-Fructose 1-phosphate <=> ADP + D-Fructose 1,6-bisphosphate (R13203, EC 2.7.1.56). Catalysed by 1-phosphofructokinase: fruK (ABFI50_02070).
- D-Mannose => D-Mannose 6-phosphate. Protein N(pi)-phospho-L-histidine + D-Mannose <=> Protein histidine + D-Mannose 6-phosphate (R02630, EC 2.7.1.191). Catalysed by mannose PTS system EIIAB component: manX (ABFI50_00350); mannose PTS system EIIC component: manY (ABFI50_00355).
- 2-(alpha-D-Mannosyl)-3-phosphoglycerate => 2-O-(alpha-D-Mannosyl)-D-glycerate. 2-(alpha-D-Mannosyl)-3-phosphoglycerate + H2O <=> 2-O-(alpha-D-Mannosyl)-D-glycerate + Orthophosphate (R05790, EC 3.1.3.70). Catalysed by mannosyl-3-phosphoglycerate phosphatase: ABFI50_01065.
- L-Rhamnulose => L-Rhamnulose 1-phosphate. ATP + L-Rhamnulose <=> ADP + L-Rhamnulose 1-phosphate (R03014, EC 2.7.1.5). Catalysed by rhamnulokinase: rhaB (ABFI50_08725).
- L-Rhamnulose 1-phosphate => (S)-Lactaldehyde + Glycerone phosphate. L-Rhamnulose 1-phosphate <=> Glycerone phosphate + (S)-Lactaldehyde (R02263, EC 4.1.2.19). Catalysed by rhamnulose-1-phosphate aldolase: rhaD (ABFI50_08735).
- D-Sorbitol => Sorbitol 6-phosphate. Protein N(pi)-phospho-L-histidine + D-Sorbitol <=> Protein histidine + Sorbitol 6-phosphate (R05820, EC 2.7.1.198). Catalysed by glucitol/sorbitol PTS system EIIA component: srlB (ABFI50_04275); glucitol/sorbitol PTS system EIIC component: srlA (ABFI50_04265).
- D-Mannitol 1-phosphate <=> Mannitol. D-Mannitol 1-phosphate + H2O <=> Mannitol + Orthophosphate (R02167, EC 3.1.3.22). Catalysed by mannitol-1-/sugar-/sorbitol-6-/2-deoxyglucose-6-phosphatase: hxpB (ABFI50_18085).

Modules complete in this genome:
- GDP-Man biosynthesis, Fru-6P => GDP-Man (M01000)
